Pathway: Biosynthesis of secondary metabolites - Marinobacter shengliensis (part 2 of 3)
KEGG pathway mshe01110
Organism: Marinobacter shengliensis (Prokaryotes > Bacteria > other Gammaproteobacteria > Marinobacter)
The steps and any description are KEGG's general ones. This genome's genes are matched to them by orthology.

C5 isoprenoid biosynthesis, non-mevalonate pathway (module M00096, partly present)
Step 6: 2-C-Methyl-D-erythritol 2,4-cyclodiphosphate <=> 1-Hydroxy-2-methyl-2-butenyl 4-diphosphate. 2-C-Methyl-D-erythritol 2,4-cyclodiphosphate + 2 Reduced ferredoxin <=> 1-Hydroxy-2-methyl-2-butenyl 4-diphosphate + H2O + 2 Oxidized ferredoxin (R08689, EC 1.17.7.1). Catalysed by (E)-4-hydroxy-3-methylbut-2-enyl-diphosphate synthase: ispG (MAALD49_22090). Alternatively: 1-Hydroxy-2-methyl-2-butenyl 4-diphosphate + H2O + Oxidized flavodoxin <=> 2-C-Methyl-D-erythritol 2,4-cyclodiphosphate + Reduced flavodoxin (R10859, EC 1.17.7.3). Catalysed by (E)-4-hydroxy-3-methylbut-2-enyl-diphosphate synthase: ispG.
Step 7: 1-Hydroxy-2-methyl-2-butenyl 4-diphosphate <=> Isopentenyl diphosphate. 1-Hydroxy-2-methyl-2-butenyl 4-diphosphate + 2 Reduced ferredoxin + 2 H+ <=> Isopentenyl diphosphate + 2 Oxidized ferredoxin + H2O (R05884, EC 1.17.7.4). Catalysed by 4-hydroxy-3-methylbut-2-en-1-yl diphosphate reductase: ispH (MAALD49_08490).
Step 8: Isopentenyl diphosphate <=> Dimethylallyl diphosphate. Reaction R01123. No gene is listed for this step.

Lysine biosynthesis, DAP aminotransferase pathway, aspartate => lysine (module M00527, partly present)
Step 1: L-Aspartate <=> 4-Phospho-L-aspartate. Reaction R00480 (MAALD49_01460, MAALD49_23580), as in step 1 of module M00018.
Step 2: 4-Phospho-L-aspartate <=> L-Aspartate 4-semialdehyde. Reaction R02291 (asd), as in step 2 of module M00018.
Step 3: L-Aspartate 4-semialdehyde <=> (2S,4S)-4-Hydroxy-2,3,4,5-tetrahydrodipicolinate. L-Aspartate 4-semialdehyde + Pyruvate <=> (2S,4S)-4-Hydroxy-2,3,4,5-tetrahydrodipicolinate + H2O (R10147, EC 4.3.3.7). Catalysed by 4-hydroxy-tetrahydrodipicolinate synthase: dapA (MAALD49_17800).
Step 4: (2S,4S)-4-Hydroxy-2,3,4,5-tetrahydrodipicolinate <=> 2,3,4,5-Tetrahydrodipicolinate. 2,3,4,5-Tetrahydrodipicolinate + NAD+ + H2O <=> (2S,4S)-4-Hydroxy-2,3,4,5-tetrahydrodipicolinate + NADH + H+ (R04198, EC 1.17.1.8). Catalysed by 4-hydroxy-tetrahydrodipicolinate reductase: dapB (MAALD49_33180). Alternatively: 2,3,4,5-Tetrahydrodipicolinate + NADP+ + H2O <=> (2S,4S)-4-Hydroxy-2,3,4,5-tetrahydrodipicolinate + NADPH + H+ (R04199, EC 1.17.1.8). Catalysed by 4-hydroxy-tetrahydrodipicolinate reductase: dapB.
Step 5: 2,3,4,5-Tetrahydrodipicolinate <=> LL-2,6-Diaminoheptanedioate. Reaction R07613. No gene is listed for this step.
Step 6: LL-2,6-Diaminoheptanedioate <=> meso-2,6-Diaminoheptanedioate (R02735, EC 5.1.1.7). Catalysed by diaminopimelate epimerase: dapF (MAALD49_05580).
Step 7: meso-2,6-Diaminoheptanedioate <=> L-Lysine. meso-2,6-Diaminoheptanedioate <=> L-Lysine + CO2 (R00451, EC 4.1.1.20). Catalysed by diaminopimelate decarboxylase: lysA (MAALD49_05570).

Glyoxylate cycle (module M00012, partly present)
Step 1: Acetyl-CoA + Oxaloacetate <=> Citrate. Citrate + CoA <=> Acetyl-CoA + H2O + Oxaloacetate (R00351, EC 2.3.3.1, 2.3.3.5). Catalysed by citrate synthase: gltA (MAALD49_21880); 2-methylcitrate synthase: MAALD49_18070.
Step 2: Citrate <=> cis-Aconitate. Citrate <=> cis-Aconitate + H2O (R01325, EC 4.2.1.3). Catalysed by aconitate hydratase 2 / 2-methylisocitrate dehydratase: acnB (MAALD49_15660); aconitate hydratase A / 2-methylisocitrate dehydratase: acnA (MAALD49_36570).
Step 3: cis-Aconitate <=> Isocitrate. Isocitrate <=> cis-Aconitate + H2O (R01900, EC 4.2.1.3). Catalysed by aconitate hydratase 2 / 2-methylisocitrate dehydratase: acnB; aconitate hydratase A / 2-methylisocitrate dehydratase: acnA.
Step 4: Isocitrate <=> Glyoxylate. Isocitrate <=> Succinate + Glyoxylate (R00479, EC 4.1.3.1). Catalysed by isocitrate/methylisocitrate lyase: MAALD49_34410.
Step 5: Acetyl-CoA + Glyoxylate <=> (S)-Malate. (S)-Malate + CoA <=> Acetyl-CoA + H2O + Glyoxylate (R00472, EC 2.3.3.9). Catalysed by malate synthase: glcB (MAALD49_15780).
Step 6: (S)-Malate <=> Oxaloacetate. Reaction R00342. No gene is listed for this step.

Pantothenate biosynthesis, valine/L-aspartate => pantothenate (module M00119, partly present)
Step 1: L-Valine <=> 3-Methyl-2-oxobutanoic acid. Reaction R01214 (ilvE), as in step 5 of module M00019.
Step 2: 3-Methyl-2-oxobutanoic acid <=> 2-Dehydropantoate. 5,10-Methylenetetrahydrofolate + 3-Methyl-2-oxobutanoic acid + H2O <=> Tetrahydrofolate + 2-Dehydropantoate (R01226, EC 2.1.2.11). Catalysed by 3-methyl-2-oxobutanoate hydroxymethyltransferase: panB (MAALD49_06450).
Step 3: 2-Dehydropantoate <=> (R)-Pantoate. (R)-Pantoate + NADP+ <=> 2-Dehydropantoate + NADPH + H+ (R02472, EC 1.1.1.169). Catalysed by 2-dehydropantoate 2-reductase: MAALD49_03930, panE (MAALD49_23660).
Step 4: New starting compound: L-Aspartate <=> beta-Alanine. L-Aspartate <=> beta-Alanine + CO2 (R00489, EC 4.1.1.15). Catalysed by glutamate decarboxylase: MAALD49_35650.
Step 5: (R)-Pantoate + beta-Alanine <=> Pantothenate. ATP + (R)-Pantoate + beta-Alanine <=> AMP + Diphosphate + Pantothenate (R02473, EC 6.3.2.1). Catalysed by pantoate--beta-alanine ligase: panC (MAALD49_06440).

Ornithine-ammonia cycle (module M00978, partly present)
Step 1: Ammonia <=> L-Glutamine. ATP + L-Glutamate + Ammonia <=> ADP + Orthophosphate + L-Glutamine (R00253, EC 6.3.1.2). Catalysed by glutamine synthetase: MAALD49_07550.
Step 2: L-Glutamine <=> Carbamoyl phosphate. 2 ATP + L-Glutamine + HCO3- + H2O <=> 2 ADP + Orthophosphate + L-Glutamate + Carbamoyl phosphate (R00575, EC 6.3.5.5). Catalysed by carbamoyl-phosphate synthase large subunit: carB (MAALD49_33160); carbamoyl-phosphate synthase small subunit: carA (MAALD49_33170).
Step 3: Carbamoyl phosphate <=> L-Citrulline. Carbamoyl phosphate + L-Ornithine <=> Orthophosphate + L-Citrulline (R01398, EC 2.1.3.3). Catalysed by ornithine carbamoyltransferase: arcB (MAALD49_04910), argF (MAALD49_10290).
Step 4: L-Citrulline <=> N-(L-Arginino)succinate. ATP + L-Citrulline + L-Aspartate <=> AMP + Diphosphate + N-(L-Arginino)succinate (R01954, EC 6.3.4.5). Catalysed by argininosuccinate synthase: argG (MAALD49_25310).
Step 5: N-(L-Arginino)succinate <=> L-Arginine. N-(L-Arginino)succinate <=> Fumarate + L-Arginine (R01086, EC 4.3.2.1). Catalysed by argininosuccinate lyase: argH (MAALD49_05510).
Step 6: L-Arginine <=> CO2 + Ammonia. Reaction R13308. No gene is listed for this step.

C10-C20 isoprenoid biosynthesis, bacteria (module M00364, partly present)
Step 1: Dimethylallyl diphosphate + Isopentenyl diphosphate <=> Geranyl diphosphate. Dimethylallyl diphosphate + Isopentenyl diphosphate <=> Diphosphate + Geranyl diphosphate (R01658, EC 2.5.1.1). Catalysed by geranylgeranyl diphosphate synthase, type II: MAALD49_09110.
Step 2: Geranyl diphosphate + Isopentenyl diphosphate <=> trans,trans-Farnesyl diphosphate. Geranyl diphosphate + Isopentenyl diphosphate <=> Diphosphate + trans,trans-Farnesyl diphosphate (R02003, EC 2.5.1.10). Catalysed by geranylgeranyl diphosphate synthase, type II: MAALD49_09110.
Step 3: trans,trans-Farnesyl diphosphate + Isopentenyl diphosphate <=> Geranylgeranyl diphosphate. trans,trans-Farnesyl diphosphate + Isopentenyl diphosphate <=> Diphosphate + Geranylgeranyl diphosphate (R02061, EC 2.5.1.29). Catalysed by geranylgeranyl diphosphate synthase, type II: MAALD49_09110.

Trehalose biosynthesis, D-glucose-1P => trehalose (module M00565, partly present)
Step 1: D-Glucose 1-phosphate <=> ADP-glucose. ATP + D-Glucose 1-phosphate <=> Diphosphate + ADP-glucose (R00948, EC 2.7.7.27). Catalysed by glucose-1-phosphate adenylyltransferase: glgC (MAALD49_20120).
Step 2: ADP-glucose <=> Amylose. ADP-glucose + Amylose <=> ADP + Amylose (R02421, EC 2.4.1.21). Catalysed by starch synthase: glgA (MAALD49_20100).
Step 3: Amylose <=> Starch (R02110, EC 2.4.1.18). Catalysed by 1,4-alpha-glucan branching enzyme: glgB (MAALD49_20110).
Step 4: Starch <=> Maltodextrin. Reaction R11261. No gene is listed for this step.
Step 5: Maltodextrin <=> 1-alpha-D-[(1->4)-alpha-D-Glucosyl](n-1)-alpha-D-glucopyranoside. Reaction R01824. No gene is listed for this step.
Step 6: 1-alpha-D-[(1->4)-alpha-D-Glucosyl](n-1)-alpha-D-glucopyranoside <=> alpha,alpha-Trehalose. Reaction R11256. No gene is listed for this step.

Tyrosine biosynthesis, chorismate => arogenate => tyrosine (module M00040, partly present)
Step 1: Chorismate <=> Prephenate (R01715, EC 5.4.99.5). Catalysed by chorismate mutase / prephenate dehydratase: MAALD49_23140.
Step 2: Prephenate <=> L-Arogenate. Reaction R01731. No gene is listed for this step.
Step 3: L-Arogenate <=> L-Tyrosine. L-Arogenate + NAD+ <=> L-Tyrosine + CO2 + NADH + H+ (R00732, EC 1.3.1.43). Catalysed by cyclohexadieny/prephenate dehydrogenase / 3-phosphoshikimate 1-carboxyvinyltransferase: aroA.

Further reactions
  3-Oxo-OPC8-CoA <=> OPC6-CoA. OPC6-CoA + Acetyl-CoA <=> CoA + 3-Oxo-OPC8-CoA (R07891, EC 2.3.1.16). Catalysed by acetyl-CoA acyltransferase: fadA (MAALD49_21910).
  3-Oxo-OPC6-CoA <=> OPC4-CoA. OPC4-CoA + Acetyl-CoA <=> CoA + 3-Oxo-OPC6-CoA (R07895, EC 2.3.1.16). Catalysed by acetyl-CoA acyltransferase: fadA.
  3-Oxo-OPC4-CoA <=> (+)-7-Isojasmonic acid CoA. (+)-7-Isojasmonic acid CoA + Acetyl-CoA <=> CoA + 3-Oxo-OPC4-CoA (R07899, EC 2.3.1.16). Catalysed by acetyl-CoA acyltransferase: fadA.
  Acetyl-CoA <=> Acetoacetyl-CoA. 2 Acetyl-CoA <=> CoA + Acetoacetyl-CoA (R00238, EC 2.3.1.16, 2.3.1.9). Catalysed by acetyl-CoA C-acetyltransferase: ivdA (MAALD49_12550), fadI (MAALD49_14090), MAALD49_24420, MAALD49_26730, MAALD49_32150; acetyl-CoA acyltransferase: fadA.
  trans-Anhydromevalonate 5-phosphate <=> Isopentenyl phosphate. trans-Anhydromevalonate 5-phosphate <=> Isopentenyl phosphate + CO2 (R12895, EC 4.1.1.126). Catalysed by flavin prenyltransferase: ubiX.
  1,4-Dihydroxy-2-naphthoyl-CoA <=> 1,4-Dihydroxy-2-naphthoate. 1,4-Dihydroxy-2-naphthoyl-CoA + H2O <=> 1,4-Dihydroxy-2-naphthoate + CoA (R07262, EC 3.1.2.28). Catalysed by 1,4-dihydroxy-2-naphthoyl-CoA hydrolase: MAALD49_02760.
  2-Phosphoglycolate <=> Glycolate. 2-Phosphoglycolate + H2O <=> Glycolate + Orthophosphate (R01334, EC 3.1.3.18). Catalysed by phosphoglycolate phosphatase: ppaX (MAALD49_15510), MAALD49_31170, MAALD49_34980.
  Glycolate + Oxygen <=> Glyoxylate + Hydrogen peroxide (R00475, EC 1.1.3.15). Catalysed by glycolate dehydrogenase FAD-linked subunit: MAALD49_32600; glycolate dehydrogenase FAD-binding subunit: glcE (MAALD49_32590); glycolate dehydrogenase iron-sulfur subunit: glcF (MAALD49_32580).
  Glycine <=> L-Serine. 5,10-Methylenetetrahydrofolate + Glycine + H2O <=> Tetrahydrofolate + L-Serine (R00945, EC 2.1.2.1). Catalysed by glycine hydroxymethyltransferase: glyA2 (MAALD49_08250).
  Hydroxypyruvate <=> D-Glycerate. D-Glycerate + NAD+ <=> Hydroxypyruvate + NADH + H+ (R01388, EC 1.1.1.29). Catalysed by glycerate dehydrogenase: hprA (MAALD49_30500).
  Glycine <=> Ammonia. Glycine + Tetrahydrofolate + NAD+ <=> 5,10-Methylenetetrahydrofolate + Ammonia + CO2 + NADH + H+ (R01221, EC 1.4.1.27). Catalysed by dihydrolipoyl dehydrogenase: lpdG (MAALD49_21810), MAALD49_34650; glycine cleavage system H protein: gcvH (MAALD49_07950).
  1,4-Dihydroxy-2-naphthoate + all-trans-Polyprenyl diphosphate <=> Demethylmenaquinol. all-trans-Polyprenyl diphosphate + 1,4-Dihydroxy-2-naphthoate <=> Demethylmenaquinol + Diphosphate + CO2 (R10757, EC 2.5.1.74). Catalysed by 1,4-dihydroxy-2-naphthoate polyprenyltransferase: menA (MAALD49_37980).
  Demethylmenaquinol <=> Menaquinol. Demethylmenaquinol + S-Adenosyl-L-methionine <=> Menaquinol + S-Adenosyl-L-homocysteine (R09736, EC 2.1.1.163). Catalysed by demethylmenaquinone methyltransferase / 2-methoxy-6-polyprenyl-1,4-benzoquinol methylase: ubiE.
  D-Mannose 6-phosphate <=> D-Mannose 1-phosphate (R01818, EC 5.4.2.8). Catalysed by phosphomannomutase: MAALD49_05080; phosphomannomutase / phosphoglucomutase: MAALD49_35430.
  D-Mannose 1-phosphate <=> GDP-mannose. GTP + D-Mannose 1-phosphate <=> Diphosphate + GDP-mannose (R00885, EC 2.7.7.13). Catalysed by mannose-1-phosphate guanylyltransferase: cpsB (MAALD49_07810).
  Anthraniloyl-CoA <=> 2-Methylquinolin-4-ol. Anthraniloyl-CoA + 2 Malonyl-CoA <=> 2-Methylquinolin-4-ol + 3 CO2 + 3 CoA (R12049, EC 2.3.1.-). Catalysed by acyl carrier protein: acpP1 (MAALD49_15590).
  Indoleglycerol phosphate <=> Indole. Indoleglycerol phosphate <=> Indole + D-Glyceraldehyde 3-phosphate (R02340, EC 4.2.1.20). Catalysed by tryptophan synthase alpha chain: trpA; tryptophan synthase beta chain: trpB.
  L-Methionine <=> S-Adenosyl-L-methionine. Orthophosphate + Diphosphate + S-Adenosyl-L-methionine <=> ATP + L-Methionine + H2O (R00177, EC 2.5.1.6). Catalysed by S-adenosylmethionine synthetase: metK (MAALD49_30330).
  L-Serine <=> O-Acetyl-L-serine. L-Serine + Acetyl-CoA <=> O-Acetyl-L-serine + CoA (R00586, EC 2.3.1.30). Catalysed by serine O-acetyltransferase: MAALD49_22160, MAALD49_25840.
  dTDP-4-dehydro-beta-L-rhamnose <=> dTDP-L-rhamnose. dTDP-L-rhamnose + NADP+ <=> dTDP-4-dehydro-beta-L-rhamnose + NADPH + H+ (R02777, EC 1.1.1.133). Catalysed by dTDP-4-dehydrorhamnose reductase: MAALD49_09660.
  Prephenate <=> Phenylpyruvate. Prephenate <=> Phenylpyruvate + H2O + CO2 (R01373, EC 4.2.1.51). Catalysed by chorismate mutase / prephenate dehydratase: MAALD49_23140.
  Phenylpyruvate <=> L-Phenylalanine. L-Phenylalanine + 2-Oxoglutarate <=> Phenylpyruvate + L-Glutamate (R00694, EC 2.6.1.1, 2.6.1.9). Catalysed by aspartate aminotransferase: aspC (MAALD49_23050), aspB (MAALD49_34810); histidinol-phosphate aminotransferase: hisC2, hisC1.
  Siroheme <=> 12,18-Didecarboxysiroheme. Siroheme <=> 12,18-Didecarboxysiroheme + 2 CO2 (R12000, EC 4.1.1.111). Catalysed by siroheme decarboxylase: nirD (MAALD49_31750), nirL (MAALD49_31760), nirG (MAALD49_31770), nirH (MAALD49_31780).
  L-Arogenate <=> L-Phenylalanine. L-Arogenate <=> L-Phenylalanine + H2O + CO2 (R00691, EC 4.2.1.51). Catalysed by chorismate mutase / prephenate dehydratase: MAALD49_23140.
  L-Glutamate + L-Cysteine => gamma-L-Glutamyl-L-cysteine. ATP + L-Glutamate + L-Cysteine <=> ADP + Orthophosphate + gamma-L-Glutamyl-L-cysteine (R00894, EC 6.3.2.2). Catalysed by glutamate---cysteine ligase: gshA (MAALD49_05270).
  trans,trans-Farnesyl diphosphate <=> di-trans,poly-cis-Undecaprenyl diphosphate. trans,trans-Farnesyl diphosphate + 8 Isopentenyl diphosphate <=> di-trans,poly-cis-Undecaprenyl diphosphate + 8 Diphosphate (R06447, EC 2.5.1.31). Catalysed by undecaprenyl diphosphate synthase: uppS (MAALD49_24940).
  trans,trans-Farnesyl diphosphate <=> all-trans-Octaprenyl diphosphate. trans,trans-Farnesyl diphosphate + 5 Isopentenyl diphosphate <=> all-trans-Octaprenyl diphosphate + 5 Diphosphate (R09248, EC 2.5.1.90). Catalysed by octaprenyl-diphosphate synthase: ispB (MAALD49_08380).
  Acyl-carrier protein + Malonyl-CoA <=> Malonyl-[acyl-carrier protein]. Malonyl-CoA + Acyl-carrier protein <=> CoA + Malonyl-[acyl-carrier protein] (R01626, EC 2.3.1.39). Catalysed by [acyl-carrier-protein] S-malonyltransferase: MAALD49_15570.
  Acetyl-CoA <=> Malonyl-CoA. ATP + Acetyl-CoA + HCO3- <=> ADP + Orthophosphate + Malonyl-CoA (R00742, EC 6.4.1.2). Catalysed by acetyl-CoA carboxylase, biotin carboxylase subunit: accC (MAALD49_34210); acetyl-CoA carboxylase carboxyl transferase subunit alpha: accA (MAALD49_24070); acetyl-CoA carboxylase carboxyl transferase subunit beta: accD (MAALD49_19070); acetyl-CoA carboxylase biotin carboxyl carrier protein: accB (MAALD49_34200).
  Acetaldehyde <=> Acetate. Acetaldehyde + NAD+ + H2O <=> Acetate + NADH + H+ (R00710, EC 1.2.1.3). Catalysed by aldehyde dehydrogenase (NAD+): putA (MAALD49_20340).
  Acetate <=> Acetyl-CoA. ATP + Acetate + CoA <=> AMP + Diphosphate + Acetyl-CoA (R00235, EC 6.2.1.1). Catalysed by acetyl-CoA synthetase: acsA (MAALD49_10910), MAALD49_12140.
  Propanoyl-CoA + Acetyl-CoA <=> 2-Methylacetoacetyl-CoA. Propanoyl-CoA + Acetyl-CoA <=> CoA + 2-Methylacetoacetyl-CoA (R00927, EC 2.3.1.16). Catalysed by acetyl-CoA acyltransferase: fadA.
  Acetaldehyde <=> Acetate. Acetaldehyde + NADP+ + H2O <=> Acetate + NADPH + H+ (R00711, EC 1.2.1.-). Catalysed by aldehyde dehydrogenase: exaC (MAALD49_33580).
  Malonyl-CoA <=> Dodecanoyl-[acyl-carrier protein]. Malonyl-CoA + Acetyl-CoA <=> Dodecanoyl-[acyl-carrier protein] (R11671). Catalysed by 3-oxoacyl-[acyl-carrier protein] reductase: speA (MAALD49_13900), MAALD49_14070, fabG (MAALD49_15580), MAALD49_28960; enoyl-[acyl-carrier protein] reductase I: fabI (MAALD49_19210); [acyl-carrier-protein] S-malonyltransferase: MAALD49_15570.
  4-Hydroxybenzoyl-CoA <=> 4-Hydroxybenzoate. 4-Hydroxybenzoyl-CoA + H2O <=> 4-Hydroxybenzoate + CoA (R01301, EC 3.1.2.23). Catalysed by 4-hydroxybenzoyl-CoA thioesterase: MAALD49_17680.
  L-Aspartate <=> Oxaloacetate. L-Aspartate + 2-Oxoglutarate <=> Oxaloacetate + L-Glutamate (R00355, EC 2.6.1.1). Catalysed by aspartate aminotransferase: aspC, aspB.
  Oxaloacetate <=> Phosphoenolpyruvate. ATP + Oxaloacetate <=> ADP + Phosphoenolpyruvate + CO2 (R00341, EC 4.1.1.49). Catalysed by phosphoenolpyruvate carboxykinase (ATP): pckA (MAALD49_37340).
  Pyruvate <=> Phosphoenolpyruvate. ATP + Pyruvate + H2O <=> AMP + Phosphoenolpyruvate + Orthophosphate (R00199, EC 2.7.9.2). Catalysed by pyruvate, water dikinase: ppsA (MAALD49_15410).
  Pyruvate <=> Phosphoenolpyruvate. ATP + Pyruvate <=> ADP + Phosphoenolpyruvate (R00200, EC 2.7.1.40). Catalysed by pyruvate kinase: MAALD49_01310, pykA (MAALD49_15930).
  Pyruvate <=> Acetyl-CoA. Pyruvate + CoA + NAD+ <=> Acetyl-CoA + CO2 + NADH + H+ (R00209, EC 1.2.1.104). Catalysed by pyruvate dehydrogenase E1 component: aceE (MAALD49_32810); dihydrolipoyl dehydrogenase: lpdG, MAALD49_34650; pyruvate dehydrogenase E2 component (dihydrolipoyllysine-residue acetyltransferase): aceF (MAALD49_32800).
  Pyruvate <=> Acetyl-CoA. 2 Reduced ferredoxin + Acetyl-CoA + CO2 + 2 H+ <=> 2 Oxidized ferredoxin + Pyruvate + CoA (R01196, EC 1.2.7.1). Catalysed by pyruvate-ferredoxin/flavodoxin oxidoreductase: nifJ (MAALD49_36140).
  4-Coumarate <=> 4-Hydroxystyrene. 4-Coumarate <=> 4-Hydroxystyrene + CO2 (R02952, EC 4.1.1.102). Catalysed by flavin prenyltransferase: ubiX.
  Sinapyl alcohol <=> Syringyl lignin (R03919, EC 1.11.1.21). Catalysed by catalase-peroxidase: katG1 (MAALD49_22800).
  L-Tyrosine <=> 3-(4-Hydroxyphenyl)pyruvate. L-Tyrosine + 2-Oxoglutarate <=> 3-(4-Hydroxyphenyl)pyruvate + L-Glutamate (R00734, EC 2.6.1.1, 2.6.1.9). Catalysed by aspartate aminotransferase: aspC, aspB; histidinol-phosphate aminotransferase: hisC2, hisC1.
  Coniferyl alcohol <=> Guaiacyl lignin (R02596, EC 1.11.1.21). Catalysed by catalase-peroxidase: katG1.
  4-Coumaryl alcohol <=> p-Hydroxyphenyl lignin (R04007, EC 1.11.1.21). Catalysed by catalase-peroxidase: katG1.
  Dimethylallyl diphosphate <=> tRNA containing 6-isopentenyladenosine. Dimethylallyl diphosphate + tRNA adenine <=> Diphosphate + tRNA containing 6-isopentenyladenosine (R01122, EC 2.5.1.75). Catalysed by tRNA dimethylallyltransferase: miaA (MAALD49_27470).
  Dimethylallyl diphosphate <=> 1-Hydroxy-2-methyl-2-butenyl 4-diphosphate. Dimethylallyl diphosphate + 2 Oxidized ferredoxin + H2O <=> 1-Hydroxy-2-methyl-2-butenyl 4-diphosphate + 2 Reduced ferredoxin + 2 H+ (R08210, EC 1.17.7.4). Catalysed by 4-hydroxy-3-methylbut-2-en-1-yl diphosphate reductase: ispH.
  Menaquinone <=> Menaquinol. Menaquinone + H+ + NADH <=> Menaquinol + NAD+ (R02964, EC 1.6.5.2). Catalysed by NAD(P)H dehydrogenase (quinone): MAALD49_20660; NAD(P)H dehydrogenase (quinone): MAALD49_24110, MAALD49_31850.
  Phylloquinol <=> Phylloquinone. Phylloquinone + NADH + H+ <=> Phylloquinol + NAD+ (R03816, EC 1.6.5.2). Catalysed by NAD(P)H dehydrogenase (quinone): MAALD49_20660; NAD(P)H dehydrogenase (quinone): MAALD49_24110, MAALD49_31850.
  L-Valine <=> 3-Methyl-2-oxobutanoic acid. L-Valine + Pyruvate <=> 3-Methyl-2-oxobutanoic acid + L-Alanine (R01215, EC 2.6.1.66). Catalysed by valine--pyruvate aminotransferase: avtA (MAALD49_23810); alanine-synthesizing transaminase: MAALD49_17110.
  L-Valine <=> 3-Methyl-2-oxobutanoic acid. L-Valine + H2O + NAD+ <=> 3-Methyl-2-oxobutanoic acid + Ammonia + NADH + H+ (R01434, EC 1.4.1.9). Catalysed by leucine dehydrogenase: ldh (MAALD49_28490).
  L-Isoleucine <=> (S)-3-Methyl-2-oxopentanoic acid. L-Isoleucine + NAD+ + H2O <=> (S)-3-Methyl-2-oxopentanoic acid + Ammonia + NADH + H+ (R02196, EC 1.4.1.9). Catalysed by leucine dehydrogenase: ldh.
  2-Oxoglutarate <=> Succinyl-CoA. 2-Oxoglutarate + CoA + NAD+ <=> Succinyl-CoA + CO2 + NADH + H+ (R08549, EC 1.2.1.105). Catalysed by 2-oxoglutarate dehydrogenase E1 component: sucA (MAALD49_21830); dihydrolipoyl dehydrogenase: lpdG, MAALD49_34650; 2-oxoglutarate dehydrogenase E2 component (dihydrolipoamide succinyltransferase): sucB (MAALD49_21820).
  L-Glutamate <=> 2-Oxoglutarate. 2 L-Glutamate + NADP+ <=> L-Glutamine + 2-Oxoglutarate + NADPH + H+ (R00114, EC 1.4.1.13). Catalysed by glutamate synthase (NADPH) large chain: gltB (MAALD49_08190); glutamate synthase (NADPH) small chain: gltD (MAALD49_08200).
  L-Glutamate <=> L-Glutamyl 5-phosphate. ATP + L-Glutamate <=> ADP + L-Glutamyl 5-phosphate (R00239, EC 2.7.2.11). Catalysed by glutamate 5-kinase: proB (MAALD49_08420).
  L-Glutamate <=> N-Acetyl-L-glutamate. Acetyl-CoA + L-Glutamate <=> CoA + N-Acetyl-L-glutamate (R00259, EC 2.3.1.1). Catalysed by glutamate N-acetyltransferase / amino-acid N-acetyltransferase: argJ (MAALD49_09060); amino-acid N-acetyltransferase: argA (MAALD49_35390).
  N-Acetyl-L-glutamate <=> N-Acetyl-L-glutamate 5-phosphate. ATP + N-Acetyl-L-glutamate <=> ADP + N-Acetyl-L-glutamate 5-phosphate (R02649, EC 2.7.2.8). Catalysed by acetylglutamate kinase: argB (MAALD49_35420).
  L-Glutamate + L-Aspartate 4-semialdehyde <=> 2-Oxoglutarate + L-2,4-Diaminobutanoate (R06977, EC 2.6.1.76). Catalysed by diaminobutyrate-2-oxoglutarate transaminase: ectB (MAALD49_01450).
  Uroporphyrinogen I <=> Coproporphyrinogen I. Uroporphyrinogen I <=> Coproporphyrinogen I + 4 CO2 (R04972, EC 4.1.1.37). Catalysed by uroporphyrinogen decarboxylase: hemE.
  Heme <=> Heme O. Heme + H2O + trans,trans-Farnesyl diphosphate <=> Heme O + Diphosphate (R07411, EC 2.5.1.141). Catalysed by heme o synthase: cyoE1 (MAALD49_00680).
  Heme O <=> Heme A. Heme O + H2O + 2 Acceptor <=> Heme A + 2 Reduced acceptor (R07412, EC 1.17.99.9). Catalysed by heme a synthase: MAALD49_00670.
  3-Phospho-D-glycerate <=> 3-Phospho-D-glyceroyl phosphate. ATP + 3-Phospho-D-glycerate <=> ADP + 3-Phospho-D-glyceroyl phosphate (R01512, EC 2.7.2.3). Catalysed by phosphoglycerate kinase: pgk (MAALD49_30290).
  3-Phospho-D-glycerate <=> 3-Phosphonooxypyruvate. 3-Phospho-D-glycerate + NAD+ <=> 3-Phosphonooxypyruvate + NADH + H+ (R01513, EC 1.1.1.95). Catalysed by D-3-phosphoglycerate dehydrogenase / 2-oxoglutarate reductase: serA (MAALD49_27960).
  L-Serine <=> Pyruvate. L-Serine <=> Pyruvate + Ammonia (R00220, EC 4.3.1.19). Catalysed by threonine dehydratase: ilvA1 (MAALD49_34030).
  L-Serine <=> O-Phospho-L-serine. O-Phospho-L-serine + H2O <=> L-Serine + Orthophosphate (R00582, EC 3.1.3.3). Catalysed by phosphoserine phosphatase: MAALD49_27630; phosphoserine / homoserine phosphotransferase: thrH.
  O-Phospho-L-serine <=> 3-Phosphonooxypyruvate. O-Phospho-L-serine + 2-Oxoglutarate <=> 3-Phosphonooxypyruvate + L-Glutamate (R04173, EC 2.6.1.52). Catalysed by phosphoserine aminotransferase: serC (MAALD49_23150).
  L-Cystathionine <=> L-Cysteine. L-Cystathionine + H2O <=> L-Cysteine + Ammonia + 2-Oxobutanoate (R01001, EC 4.4.1.1). Catalysed by cystathionine gamma-lyase: MAALD49_15290.
  L-Cystathionine <=> L-Homocysteine. L-Cystathionine + H2O <=> L-Homocysteine + Ammonia + Pyruvate (R01286, EC 4.4.1.13). Catalysed by cysteine-S-conjugate beta-lyase: MAALD49_37960.
  L-Homocysteine <=> L-Methionine. 5-Methyltetrahydrofolate + L-Homocysteine <=> Tetrahydrofolate + L-Methionine (R00946, EC 2.1.1.13). Catalysed by 5-methyltetrahydrofolate--homocysteine methyltransferase: metH (MAALD49_19370).
  2-(2'-Methylthio)ethylmalic acid <=> 3-(2'-Methylthio)ethylmalic acid (R08620, EC 4.2.1.170). Catalysed by 3-isopropylmalate/(R)-2-methylmalate dehydratase large subunit: leuC.
  2-Oxo-5-methylthiopentanoic acid <=> Homomethionine. 2-Oxo-5-methylthiopentanoic acid + L-Amino acid <=> Homomethionine + 2-Oxo acid (R08622, EC 2.6.1.-). Catalysed by branched-chain amino acid aminotransferase: ilvE.
  L-Homocysteine <=> L-Methionine. 5-Methyltetrahydropteroyltri-L-glutamate + L-Homocysteine <=> Tetrahydropteroyltri-L-glutamate + L-Methionine (R04405, EC 2.1.1.14). Catalysed by 5-methyltetrahydropteroyltriglutamate--homocysteine methyltransferase: metE (MAALD49_07930).
  D-Glycerate <=> 2-Phospho-D-glycerate. D-Glycerate + ATP <=> 2-Phospho-D-glycerate + ADP (R08572, EC 2.7.1.165). Catalysed by glycerate 2-kinase: MAALD49_13710.
  2-Phospho-D-glycerate <=> Phosphoenolpyruvate. 2-Phospho-D-glycerate <=> Phosphoenolpyruvate + H2O (R00658, EC 4.2.1.11). Catalysed by enolase 1/2/3: eno (MAALD49_24030).
  2-Phospho-D-glycerate <=> 3-Phospho-D-glycerate (R01518, EC 5.4.2.12). Catalysed by 2,3-bisphosphoglycerate-independent phosphoglycerate mutase: gpmI (MAALD49_32250).
  Ammonia <=> Carbamoyl phosphate. ATP + Ammonia + HCO3- <=> ADP + Carbamoyl phosphate + H2O (R00150, EC 2.7.2.2). Catalysed by carbamate kinase: MAALD49_04920.
  Ammonia <=> L-Glutamine. L-Glutamine + H2O <=> L-Glutamate + Ammonia (R00256, EC 6.3.5.5). Catalysed by carbamoyl-phosphate synthase large subunit: carB; carbamoyl-phosphate synthase small subunit: carA.
  Acarbose <=> Acarbose 7IV-phosphate. ATP + Acarbose <=> ADP + Acarbose 7IV-phosphate (R11184, EC 2.7.1.187). Catalysed by acarbose 7IV-phosphotransferase: MAALD49_38210.
  L-Proline <=> (S)-1-Pyrroline-5-carboxylate. L-Proline + NAD+ <=> (S)-1-Pyrroline-5-carboxylate + NADH + H+ (R01248, EC 1.5.1.2). Catalysed by pyrroline-5-carboxylate reductase: proC (MAALD49_05970).
  L-Proline <=> (S)-1-Pyrroline-5-carboxylate. L-Proline + NADP+ <=> (S)-1-Pyrroline-5-carboxylate + NADPH + H+ (R01251, EC 1.5.1.2). Catalysed by pyrroline-5-carboxylate reductase: proC.
  L-Proline <=> (S)-1-Pyrroline-5-carboxylate. L-Proline + Quinone <=> (S)-1-Pyrroline-5-carboxylate + Hydroquinone (R01253, EC 1.5.5.2). Catalysed by RHH-type transcriptional regulator, proline utilization regulon repressor / proline dehydrogenase / delta 1-pyrroline-5-carboxylate dehydrogenase: MAALD49_13730.
  ATP + Glycerol <=> ADP + sn-Glycerol 3-phosphate (R00847, EC 2.7.1.30). Catalysed by glycerol kinase: glpK1 (MAALD49_10270).
  Links D-Glyceraldehyde and D-Glycerate. D-Glyceraldehyde + NAD+ + H2O <=> D-Glycerate + NADH + H+ (R01752, EC 1.2.1.3). Catalysed by aldehyde dehydrogenase (NAD+): putA.
  Links Triacylglycerol and 1,2-Diacyl-sn-glycerol. Triacylglycerol + H2O <=> 1,2-Diacyl-sn-glycerol + Fatty acid (R02250, EC 3.1.1.3). Catalysed by triacylglycerol lipase: lipA (MAALD49_18480), lipA (MAALD49_34760); TAG lipase / steryl ester hydrolase / phospholipase A2 / LPA acyltransferase: MAALD49_18750.
  CDP-diacylglycerol <=> Phosphatidylserine. CDP-diacylglycerol + L-Serine <=> CMP + Phosphatidylserine (R01800, EC 2.7.8.8). Catalysed by CDP-diacylglycerol---serine O-phosphatidyltransferase: pssA (MAALD49_08680).
  Phosphatidylserine <=> Phosphatidylethanolamine. Phosphatidylserine <=> Phosphatidylethanolamine + CO2 (R02055, EC 4.1.1.65). Catalysed by phosphatidylserine decarboxylase: psd (MAALD49_27570).
